Path2Models BMID000000140456: Naphthalene degradation
Organism: Streptococcus pneumoniae (strain JJA)
2 reactions and 4 genes.
The model assigns no subsystems; reactions are grouped by the KEGG pathway of their KEGG reaction, so a group may be only a fragment of its pathway. Arrows are two-way because the pipeline did not curate directions.

1. 1-hydroxymethylnaphthalene:NAD+ oxidoreductase, EC 1.1.1.1
   H(+) + NADH(2-) + 1-naphthaldehyde <-> (1-naphthyl)methanol + NAD(+)  (intracellular)
   Genes: SPJ_0293 or SPJ_1760 or SPJ_2031 or SPJ_2061

2. (2-naphthyl)methanol:NAD+ oxidoreductase, EC 1.1.1.1, 1.1.1.90
   H(+) + NADH(2-) + 2-naphthaldehyde <-> (2-naphthyl)methanol + NAD(+)  (intracellular)
   Genes: SPJ_0293 or SPJ_1760 or SPJ_2031 or SPJ_2061